Estrogen metabolism in Homo sapiens
Subsystem of model_modified (SysBioChalmers/EnzymeConstrained_humanModels), a genome-scale metabolic model of Homo sapiens. It holds 51 reactions and 29 genes.

reaction | equation | compartment | EC | gene rule | PMID
HMR_2029: Unspecific Monooxygenase | 2 H+ + O2 + testosterone → 19-hydroxytestosterone + H2O | cytosol | 1.14.14.1 | CYP2D6 or CYP3A5 or CYP2E1 or CYP2J2 or CYP1B1 or CYP3A7-CYP3A51P | -
HMR_2030 | 19-hydroxytestosterone + 2 H+ + O2 → 19-oxo-testosterone + 2 H2O | cytosol | 1.14.14.1 | CYP2D6 or CYP3A5 or CYP2E1 or CYP2J2 or CYP1B1 or CYP3A7-CYP3A51P | -
HMR_2031 | 19-oxo-testosterone + 2 H+ + O2 → estradiol-17beta + formate + H2O | cytosol | 1.14.14.1 | CYP2D6 or CYP3A5 or CYP2E1 or CYP2J2 or CYP1B1 or CYP3A7-CYP3A51P | -
HMR_2042 | estradiol-17beta + H+ + NADPH + O2 → 2-hydroxyestradiol-17beta + H2O + NADP+ | cytosol | 1.14.14.1 | CYP2D6 or CYP3A5 or CYP2E1 or CYP2J2 or CYP1B1 | 9380738
HMR_2044 | 2-hydroxy-3-methoxy-17beta-estradiol + H+ + SAH ⇌ 2-hydroxyestradiol-17beta + SAM | cytosol | 2.1.1.6 | COMT or LRRC51 or TOMT | 9380738, 11559542
HMR_2045 | 2-hydroxyestradiol-17beta + SAM ⇌ 2-methoxyestradiol-17beta + H+ + SAH | cytosol | 2.1.1.6 | COMT or LRRC51 or TOMT | 11559542
HMR_2099 | 17beta-estradiol-2,3-semiquinone + 2 H+ + H2O ⇌ 2-hydroxyestradiol-17beta + H2O2 | cytosol | 1.11.1.7, 1.11.1.8, 1.11.2.2 | TPO or PRDX6 | -
HMR_2032 | 4-androstene-3,17-dione + 2 H+ + O2 → 19-hydroxyandrostenedione + H2O | cytosol | 1.14.14.1 | CYP2D6 or CYP3A5 or CYP2E1 or CYP2J2 or CYP1B1 or CYP3A7-CYP3A51P | -
HMR_2033 | 19-hydroxyandrostenedione + 2 H+ + O2 → 19-oxoandrostenedione + 2 H2O | cytosol | 1.14.14.1 | CYP2D6 or CYP3A5 or CYP2E1 or CYP2J2 or CYP1B1 or CYP3A7-CYP3A51P | -
HMR_2034 | 19-oxoandrostenedione + 2 H+ + O2 → estrone + formate + H2O | cytosol | 1.14.14.1 | CYP2D6 or CYP3A5 or CYP2E1 or CYP2J2 or CYP1B1 or CYP3A7-CYP3A51P | -
HMR_2036 | estrone + H+ + NADPH → estradiol-17beta + NADP+ | cytosol | 1.1.1.62 | HSD17B6 or HSD17B1 or HSD17B7 or HSD17B11 or HSD17B8 | 19027824
HMR_2053 | estrone + H+ + NADPH + O2 → 16alpha-hydroxyestrone + H2O + NADP+ | cytosol | 1.14.14.1 | CYP2D6 or CYP3A5 or CYP2E1 or CYP2J2 or CYP1B1 | 12038704, 10337002
HMR_2038 | estrone 3-sulfate + H2O → estrone + H+ + sulfate | cytosol | 3.1.6.1, 3.1.6.2 | STS | -
HMR_2043 | estradiol-17beta + H+ + NADPH + O2 → 2-hydroxyestradiol-17beta + H2O + NADP+ | endoplasmic reticulum | 1.14.14.1 | CYP2D6 or CYP3A5 or CYP2E1 or CYP2J2 or CYP1B1 | 9380738
HMR_2052 | 4-hydroxyestrone + SAM ⇌ 4-methoxyestrone + H+ + SAH | cytosol | 2.1.1.6 | COMT or LRRC51 or TOMT | 9380738, 11559542
HMR_2054 | estrone + H+ + NADPH + O2 → 16alpha-hydroxyestrone + H2O + NADP+ | endoplasmic reticulum | 1.14.14.1 | CYP2D6 or CYP3A5 or CYP2E1 or CYP2J2 or CYP1B1 | 12038704, 10337002
HMR_2059 | 2-hydroxyestrone + SAM ⇌ 2-methoxyestrone + H+ + SAH | endoplasmic reticulum | 2.1.1.6 | COMT or LRRC51 or TOMT | 11559542, 9380738
HMR_2060 | 2-hydroxy-3-methoxyestrone + H+ + SAH ⇌ 2-hydroxyestrone + SAM | cytosol | 2.1.1.6 | COMT or LRRC51 or TOMT | 9380738, 11559542
HMR_2058 | 2-hydroxyestrone + SAM ⇌ 2-methoxyestrone + H+ + SAH | cytosol | 2.1.1.6 | COMT or LRRC51 or TOMT | 11559542, 9380738
HMR_2061 | 2-hydroxyestrone + H2O2 ⇌ estrone-2,3-semiquinone + 2 H+ + H2O | cytosol | 1.11.1.7, 1.11.1.8, 1.11.2.2 | TPO or PRDX6 | -
HMR_2063 | 2-hydroxyestrone + H2O2 ⇌ estrone-2,3-semiquinone + 2 H+ + H2O | endoplasmic reticulum | 1.11.1.7, 1.11.1.8, 1.11.2.2 | TPO or PRDX6 | -
HMR_2068 | 2-hydroxyestrone-1-S-glutathione ⇌ estrone-2,3-quinone + GSH | cytosol | 2.5.1.18 | MGST1 or GSTO2 or GSTP1 or MGST2 or GSTZ1 or GSTM1 or MGST3 or GSTO1 or GSTM4 or GSTA4 or GSTK1 or GSTM2 | 9380738, 12119004
HMR_2072 | 2-hydroxyestrone-4-S-glutathione ⇌ estrone-2,3-quinone + GSH | cytosol | 2.5.1.18 | MGST1 or GSTO2 or GSTP1 or MGST2 or GSTZ1 or GSTM1 or MGST3 or GSTO1 or GSTM4 or GSTA4 or GSTK1 or GSTM2 | 9380738
HMR_2083 | 4-hydroxyestrone-2-S-glutathione ⇌ estrone-3,4-quinone + GSH | cytosol | 2.5.1.18 | MGST1 or GSTO2 or GSTP1 or MGST2 or GSTZ1 or GSTM1 or MGST3 or GSTO1 or GSTM4 or GSTA4 or GSTK1 or GSTM2 | 9380738, 12119004
HMR_2095 | 17beta-estradiol-3,4-quinone + GSH ⇌ 4-hydroxy-17beta-estradiol-2-S-glutathione | cytosol | 2.5.1.18 | MGST1 or GSTO2 or GSTP1 or MGST2 or GSTZ1 or GSTM1 or MGST3 or GSTO1 or GSTM4 or GSTA4 or GSTK1 or GSTM2 | 12119004, 9380738
HMR_2106 | 17beta-estradiol-2,3-quinone + GSH ⇌ 2-hydroxy-17beta-estradiol-4-S-glutathione | cytosol | 2.5.1.18 | MGST1 or GSTO2 or GSTP1 or MGST2 or GSTZ1 or GSTM1 or MGST3 or GSTO1 or GSTM4 or GSTA4 or GSTK1 or GSTM2 | 9705753
HMR_2110 | 17beta-estradiol-2,3-quinone + GSH ⇌ 2-hydroxy-17beta-estradiol-1-S-glutathione | cytosol | 2.5.1.18 | MGST1 or GSTO2 or GSTP1 or MGST2 or GSTZ1 or GSTM1 or MGST3 or GSTO1 or GSTM4 or GSTA4 or GSTK1 or GSTM2 | 9380738
HMR_2069 | 2-hydroxyestrone-1-S-glutathione ⇌ estrone-2,3-quinone + GSH | mitochondria | 2.5.1.18 | MGST1 or GSTO2 or GSTP1 or MGST2 or GSTZ1 or GSTM1 or MGST3 or GSTO1 or GSTM4 or GSTA4 or GSTK1 or GSTM2 | 9380738, 12119004
HMR_2073 | 2-hydroxyestrone-4-S-glutathione ⇌ estrone-2,3-quinone + GSH | mitochondria | 2.5.1.18 | MGST1 or GSTO2 or GSTP1 or MGST2 or GSTZ1 or GSTM1 or MGST3 or GSTO1 or GSTM4 or GSTA4 or GSTK1 or GSTM2 | 9380738
HMR_2084 | 4-hydroxyestrone-2-S-glutathione ⇌ estrone-3,4-quinone + GSH | mitochondria | 2.5.1.18 | MGST1 or GSTO2 or GSTP1 or MGST2 or GSTZ1 or GSTM1 or MGST3 or GSTO1 or GSTM4 or GSTA4 or GSTK1 or GSTM2 | 9380738, 12119004
HMR_2096 | 17beta-estradiol-3,4-quinone + GSH ⇌ 4-hydroxy-17beta-estradiol-2-S-glutathione | mitochondria | 2.5.1.18 | MGST1 or GSTO2 or GSTP1 or MGST2 or GSTZ1 or GSTM1 or MGST3 or GSTO1 or GSTM4 or GSTA4 or GSTK1 or GSTM2 | 12119004, 9380738
HMR_2107 | 17beta-estradiol-2,3-quinone + GSH ⇌ 2-hydroxy-17beta-estradiol-4-S-glutathione | mitochondria | 2.5.1.18 | MGST1 or GSTO2 or GSTP1 or MGST2 or GSTZ1 or GSTM1 or MGST3 or GSTO1 or GSTM4 or GSTA4 or GSTK1 or GSTM2 | 9705753
HMR_2111 | 17beta-estradiol-2,3-quinone + GSH ⇌ 2-hydroxy-17beta-estradiol-1-S-glutathione | mitochondria | 2.5.1.18 | MGST1 or GSTO2 or GSTP1 or MGST2 or GSTZ1 or GSTM1 or MGST3 or GSTO1 or GSTM4 or GSTA4 or GSTK1 or GSTM2 | 9380738
HMR_2070 | 2-hydroxyestrone-1-S-glutathione ⇌ estrone-2,3-quinone + GSH | endoplasmic reticulum | 2.5.1.18 | MGST1 or GSTO2 or GSTP1 or MGST2 or GSTZ1 or GSTM1 or MGST3 or GSTO1 or GSTM4 or GSTA4 or GSTK1 or GSTM2 | 9380738, 12119004
HMR_2074 | 2-hydroxyestrone-4-S-glutathione ⇌ estrone-2,3-quinone + GSH | endoplasmic reticulum | 2.5.1.18 | MGST1 or GSTO2 or GSTP1 or MGST2 or GSTZ1 or GSTM1 or MGST3 or GSTO1 or GSTM4 or GSTA4 or GSTK1 or GSTM2 | 9380738
HMR_2085 | 4-hydroxyestrone-2-S-glutathione ⇌ estrone-3,4-quinone + GSH | endoplasmic reticulum | 2.5.1.18 | MGST1 or GSTO2 or GSTP1 or MGST2 or GSTZ1 or GSTM1 or MGST3 or GSTO1 or GSTM4 or GSTA4 or GSTK1 or GSTM2 | 9380738, 12119004
HMR_2097 | 17beta-estradiol-3,4-quinone + GSH ⇌ 4-hydroxy-17beta-estradiol-2-S-glutathione | endoplasmic reticulum | 2.5.1.18 | MGST1 or GSTO2 or GSTP1 or MGST2 or GSTZ1 or GSTM1 or MGST3 or GSTO1 or GSTM4 or GSTA4 or GSTK1 or GSTM2 | 12119004, 9380738
HMR_2108 | 17beta-estradiol-2,3-quinone + GSH ⇌ 2-hydroxy-17beta-estradiol-4-S-glutathione | endoplasmic reticulum | 2.5.1.18 | MGST1 or GSTO2 or GSTP1 or MGST2 or GSTZ1 or GSTM1 or MGST3 or GSTO1 or GSTM4 or GSTA4 or GSTK1 or GSTM2 | 9705753
HMR_2112 | 17beta-estradiol-2,3-quinone + GSH ⇌ 2-hydroxy-17beta-estradiol-1-S-glutathione | endoplasmic reticulum | 2.5.1.18 | MGST1 or GSTO2 or GSTP1 or MGST2 or GSTZ1 or GSTM1 or MGST3 or GSTO1 or GSTM4 or GSTA4 or GSTK1 or GSTM2 | 9380738
HMR_2071 | 2-hydroxyestrone-1-S-glutathione ⇌ estrone-2,3-quinone + GSH | peroxisome | 2.5.1.18 | MGST1 or GSTO2 or GSTP1 or MGST2 or GSTZ1 or GSTM1 or MGST3 or GSTO1 or GSTM4 or GSTA4 or GSTK1 or GSTM2 | 9380738, 12119004
HMR_2075 | 2-hydroxyestrone-4-S-glutathione ⇌ estrone-2,3-quinone + GSH | peroxisome | 2.5.1.18 | MGST1 or GSTO2 or GSTP1 or MGST2 or GSTZ1 or GSTM1 or MGST3 or GSTO1 or GSTM4 or GSTA4 or GSTK1 or GSTM2 | 9380738
HMR_2086 | 4-hydroxyestrone-2-S-glutathione ⇌ estrone-3,4-quinone + GSH | peroxisome | 2.5.1.18 | MGST1 or GSTO2 or GSTP1 or MGST2 or GSTZ1 or GSTM1 or MGST3 or GSTO1 or GSTM4 or GSTA4 or GSTK1 or GSTM2 | 9380738, 12119004
HMR_2098 | 17beta-estradiol-3,4-quinone + GSH ⇌ 4-hydroxy-17beta-estradiol-2-S-glutathione | peroxisome | 2.5.1.18 | MGST1 or GSTO2 or GSTP1 or MGST2 or GSTZ1 or GSTM1 or MGST3 or GSTO1 or GSTM4 or GSTA4 or GSTK1 or GSTM2 | 12119004, 9380738
HMR_2109 | 17beta-estradiol-2,3-quinone + GSH ⇌ 2-hydroxy-17beta-estradiol-4-S-glutathione | peroxisome | 2.5.1.18 | MGST1 or GSTO2 or GSTP1 or MGST2 or GSTZ1 or GSTM1 or MGST3 or GSTO1 or GSTM4 or GSTA4 or GSTK1 or GSTM2 | 9705753
HMR_2113 | 17beta-estradiol-2,3-quinone + GSH ⇌ 2-hydroxy-17beta-estradiol-1-S-glutathione | peroxisome | 2.5.1.18 | MGST1 or GSTO2 or GSTP1 or MGST2 or GSTZ1 or GSTM1 or MGST3 or GSTO1 or GSTM4 or GSTA4 or GSTK1 or GSTM2 | 9380738
HMR_2076 | 4-hydroxyestrone + H2O2 ⇌ estrone-3,4-semiquinone + 2 H+ + H2O | cytosol | 1.11.1.7, 1.11.1.8, 1.11.2.2 | TPO or PRDX6 | -
HMR_2078 | 4-hydroxyestrone + H2O2 ⇌ estrone-3,4-semiquinone + 2 H+ + H2O | endoplasmic reticulum | 1.11.1.7, 1.11.1.8, 1.11.2.2 | TPO or PRDX6 | -
HMR_2088: Peroxidase | 17beta-estradiol-3,4-semiquinone + 2 H2O ⇌ 4-hydroxy-17beta-estradiol + H2O2 | cytosol | 1.11.1.7, 1.11.1.8, 1.11.2.2 | TPO or PRDX6 | -
HMR_2048 | 4-hydroxy-17beta-estradiol + SAM ⇌ 4-methoxy-17beta-estradiol + H+ + SAH | cytosol | 2.1.1.6 | COMT or LRRC51 or TOMT | 9380738, 11559542
HMR_2089: Peroxidase | 17beta-estradiol-3,4-semiquinone + 2 H2O ⇌ 4-hydroxy-17beta-estradiol + H2O2 | lysosome | 1.11.1.7, 1.11.1.8, 1.11.2.2 | TPO or PRDX6 | -
HMR_2100 | 17beta-estradiol-2,3-semiquinone + 2 H+ + H2O ⇌ 2-hydroxyestradiol-17beta + H2O2 | lysosome | 1.11.1.7, 1.11.1.8, 1.11.2.2 | TPO or PRDX6 | -